backdoor pathway of androgen biosynthesis in Nostoc punctiforme
Subsystem of Nostoc-punctiforme (paromita98/RECONSTRUCTION-OF-GENOME-SCALE-METABOLIC-MODEL), a genome-scale metabolic model of Nostoc punctiforme. It holds 18 reactions and 1 gene.

reaction | equation | compartment | EC | gene rule | PMID
3beta-Hydroxyandrost-5-en-17-one:NAD+ 3-oxidoreductase/delta5-delta-4 isomerase | NAD + DHA <-> H+ + NADH + Androstenedione | cytosol | 5.3.3.1 | NC_010628_1_8072991_8071549 | -
3beta-Hydroxyandrost-5-en-17-one:NADP+ 3-oxidoreductase | NADP + DHA <-> H+ + NADPH + Androstenedione | cytosol | 5.3.3.1 | NC_010628_1_8072991_8071549 | -
Pregnenolone:NAD+ 3-oxidoreductase | NAD + Pregnenolone <-> H+ + NADH + Progesterone | cytosol | 5.3.3.1 | NC_010628_1_8072991_8071549 | -
Pregnenolone:NADP+ 3-oxidoreductase | NADP + Pregnenolone <-> H+ + NADPH + Progesterone | cytosol | 5.3.3.1 | NC_010628_1_8072991_8071549 | -
Testosterone delta5-delat4-isomerase | H+ + NADH + Testosterone <-> NAD + Androstenediol | cytosol | 5.3.3.1 | NC_010628_1_8072991_8071549 | -
Testosterone delta5-delat4-isomerase | H+ + NADPH + Testosterone <-> NADP + Androstenediol | cytosol | 5.3.3.1 | NC_010628_1_8072991_8071549 | -
3-Oxo-delta5-steroid delta5-delat4-isomerase | 3-Oxo-delta5-steroid <-> 3-Oxo-delta4-steroid | cytosol | 5.3.3.1 | NC_010628_1_8072991_8071549 | -
Cortisol delta5-delat4-isomerase | H+ + NADH + Cortisol <-> NAD + 11beta,17alpha,21-Trihydroxypregnenolone | cytosol | 5.3.3.1 | NC_010628_1_8072991_8071549 | -
Cortisol delta5-delat4-isomerase | H+ + NADPH + Cortisol <-> NADP + 11beta,17alpha,21-Trihydroxypregnenolone | cytosol | 5.3.3.1 | NC_010628_1_8072991_8071549 | -
17alpha-Hydroxypregnenolone:NAD+ 3-oxidoreductase | NAD + 17alpha-Hydroxypregnenolone <-> H+ + NADH + 17alpha-Hydroxyprogesterone | cytosol | 5.3.3.1 | NC_010628_1_8072991_8071549 | -
17alpha-Hydroxypregnenolone:NADP+ 3-oxidoreductase | NADP + 17alpha-Hydroxypregnenolone <-> H+ + NADPH + 17alpha-Hydroxyprogesterone | cytosol | 5.3.3.1 | NC_010628_1_8072991_8071549 | -
21-Hydroxypregnenolone:NAD+ 3-oxidoreductase | NAD + 21-Hydroxypregnenolone <-> H+ + NADH + DOC | cytosol | 5.3.3.1 | NC_010628_1_8072991_8071549 | -
21-Hydroxypregnenolone:NADP+ 3-oxidoreductase | NADP + 21-Hydroxypregnenolone <-> H+ + NADPH + DOC | cytosol | 5.3.3.1 | NC_010628_1_8072991_8071549 | -
16alpha-Hydroxyandrost-4-ene-3,17-dione delta5-delat4-isomerase | H+ + NADH + 4-Androsten-16alpha-ol-3,17-dione <-> NAD + 16alpha-Hydroxydehydroepiandrosterone | cytosol | 5.3.3.1 | NC_010628_1_8072991_8071549 | -
16alpha-Hydroxyandrost-4-ene-3,17-dione delta5-delat4-isomerase | H+ + NADPH + 4-Androsten-16alpha-ol-3,17-dione <-> NADP + 16alpha-Hydroxydehydroepiandrosterone | cytosol | 5.3.3.1 | NC_010628_1_8072991_8071549 | -
11-Deoxycortisol delta5-delat4-isomerase | H+ + NADH + Cortodoxone <-> NAD + 17alpha,21-Dihydroxypregnenolone | cytosol | 5.3.3.1 | NC_010628_1_8072991_8071549 | -
11-Deoxycortisol delta5-delat4-isomerase | H+ + NADPH + Cortodoxone <-> NADP + 17alpha,21-Dihydroxypregnenolone | cytosol | 5.3.3.1 | NC_010628_1_8072991_8071549 | -
Delta5-3-ketosteroid isomerase | Campesterol <-> Campest-4-en-3beta-ol | cytosol | 5.3.3.1 | NC_010628_1_8072991_8071549 | -